A KEGG organism pathway
Organism: Salmonella enterica subsp. enterica serovar Gallinarum/pullorum CDC1983-67 (Prokaryotes > Bacteria > Enterobacteria > Salmonella)
Genes are placed on KEGG's reference pathway by orthology. The organism may not use every step.

Interactions and regulation (reference wiring, genes placed by orthology):
- cheA activates cheY, cheB and SPUCDC_0576 [cheV] by phosphorylation.
- cheB activates and inhibits tcp group (tcp, tsr, cheM, trg, SPUCDC_3145 [mcp], SPUCDC_3214 [tar]) and aer by demethylation.
- aer activates the complex of cheW + cheA.
- tcp group activates the complex of cheW + cheA.
- cheY acts indirectly on the complex of fliN + fliM + fliG.
- The complex of fliN + fliM + fliG acts indirectly on the complex of motA + motB.
- cheR activates and inhibits tcp group and aer by methylation.
- cheZ inhibits cheY by dephosphorylation.
- fliN inhibits cheY by dephosphorylation.
- Maltose activates malE.
- malE activates cheM/SPUCDC_3214 [tar].
- cheM/SPUCDC_3214 [tar] activates the complex of cheW + cheA.
- D-Ribose activates rbsB.
- rbsB activates trg.
- trg activates the complex of cheW + cheA.
- D-Galactose activates mglB.
- mglB activates trg.
- Dipeptide activates dppA.
- Serine activates tsr.
- tsr activates the complex of cheW + cheA.
- L-Aspartate activates cheM/SPUCDC_3214 [tar].

Genes:
- SPUCDC_0576: putative receptor/regulator protein [K03415]
- mglB (SPUCDC_0699): D-galactose-binding periplasmic protein precursor [K10540]
- trg (SPUCDC_1441): methyl-accepting chemotaxis protein III [K05876]
- cheZ (SPUCDC_1786): chemotaxis protein CheZ [K03414]
- cheY (SPUCDC_1787): chemotaxis protein CheY [K03413]
- cheB (SPUCDC_1788): Chemotaxis response regulator protein-glutamate methylesterase [K03412; EC 3.1.1.61, 3.5.1.44]
- cheR (SPUCDC_1789): chemotaxis protein methyltransferase [K00575; EC 2.1.1.80]
- cheM (SPUCDC_1790): methyl-accepting chemotaxis protein II [K05875]
- cheW (SPUCDC_1792): purine binding chemotaxis protein [K03408]
- cheA (SPUCDC_1793): chemotaxis protein CheA [K03407; EC 2.7.13.3]
- motB (SPUCDC_1794): motility protein B [K02557]
- motA (SPUCDC_1795): motility protein A [K02556]
- fliG (SPUCDC_1844): flagellar motor switch protein FliG [K02410]
- fliM (SPUCDC_1850): flagellar motor switch protein FliM [K02416]
- fliN (SPUCDC_1851): flagellar motor switch protein FliN [K02417]
- SPUCDC_3145: methyl-accepting chemotaxis protein [K03406]
- SPUCDC_3214: methyl-accepting chemotaxis protein II [K05875]
- aer (SPUCDC_3215): aerotaxis receptor protein [K03776]
- rbsB (SPUCDC_3669): D-ribose-binding periplasmic protein [K10439]
- dppA (SPUCDC_3923): periplasmic dipeptide transport protein precursor [K12368]
- tcp (SPUCDC_3985): methyl-accepting chemotaxis citrate transducer [K03406]
- malE (SPUCDC_4205): periplasmic maltose-binding protein [K10108]
- tsr (SPUCDC_4510): methyl-accepting chemotaxis protein [K05874]

Compounds on the reference map, across all species:
L-Aspartate; Dipeptide; D-Ribose; D-Galactose; Maltose; Serine

This pathway is Bacterial chemotaxis - Salmonella enterica subsp. enterica serovar Gallinarum/pullorum CDC1983-67.
KEGG pathway sega02030
Class: Cellular Processes > Cell motility

Chemotaxis is the process by which cells sense chemical gradients in their environment and then move towards more favorable conditions. In chemotaxis, events at the receptors control autophosphorylation of the CheA histidine kinase, and the phosphohistidine is the substrate for the response regulator CheY, which catalyzes the transfer of the phosphoryl group to a conserved aspartate. The resulting CheY-P can interact with the switch mechanism in the motor. This interaction causes a change in behavior, such as in direction or speed of rotation of flagella.

Related pathways:
- Flagellar assembly
